De Novo Triacylglycerol Biosynthesis TG(20:1(11Z)/18:2(9Z,12Z)/18:4(6Z,9Z,12Z,15Z)) (SMP0155465)

Organism: Bos taurus
Category: Metabolite Pathway / Metabolic
Propagated by homology from SMP0022814

Summary
A triglyceride (TG, triacylglycerol, TAG, or triacylglyceride) is an ester derived from glycerol and three fatty acids. Triglycerides are the main constituents of body fat in humans and other animals, as well as vegetable fat. They are also present in the blood to enable the bidirectional transference of adipose fat and blood glucose from the liver, and are a major component of human skin oils. (Wikipedia) De novo biosynthesis of triglycerides is also known as the phosphatidic acid pathway, and it is mainly associated with the liver and adipose tissue. All membrane-localized enzymes are coloured dark green in the image. First, dihydroxyacetone phosphate (or glycerone phosphate) from glycolysis is used by the cytosolic enzyme glycerol-3-phosphate dehydrogenase [NAD(+)] to synthesize sn-glycerol 3-phosphate. Second, the mitochondrial outer membrane enzyme glycerol-3-phosphate acyltransferase esterifies an acyl-group to the sn-1 position of sn-glycerol 3-phosphate to form 1-acyl-sn-glycerol 3-phosphate (lysophosphatidic acid or LPA). The next three steps are localized to the endoplasmic reticulum membrane. The enzyme 1-acyl-sn-glycerol-3-phosphate acyltransferase converts LPA into phosphatidic acid (1,2-diacyl-sn-glycerol 3-phosphate) by esterifying an acyl-group to the sn-2 position of the glycerol backbone. Next, magnesium-dependent phosphatidate phosphatase catalyzes the conversion of phosphatidic acid into diacylglycerol. Last, the enzyme diacylglycerol O-acyltransferase synthesizes triacylglycerol from diacylglycerol and a fatty acyl-CoA.

Proteins
Glycerol-3-phosphate dehydrogenase [NAD(+)], cytoplasmic (GPD1, Q5EA88)

Metabolites
Coenzyme A; DG(20:1(11Z)/18:2(9Z,12Z)/0:0); Dihydroxyacetone phosphate; Glycerol 3-phosphate; Gondoyl-CoA; Hydrogen Ion; Linoleoyl-CoA; LysoPA(20:1(11Z)/0:0); NAD; NADH; PA(20:1(11Z)/18:2(9Z,12Z)); Phosphate; Stearidonoyl-CoA; TG(20:1(11Z)/18:2(9Z,12Z)/18:4(6Z,9Z,12Z,15Z)); Water

Reactions among these elements
1. Dihydroxyacetone phosphate + NADH => Glycerol 3-phosphate + NAD; enzyme: Glycerol-3-phosphate dehydrogenase [NAD(+)], cytoplasmic (GPD1)
2. Gondoyl-CoA + Glycerol 3-phosphate => Coenzyme A + LysoPA(20:1(11Z)/0:0); enzyme: Glycerol-3-phosphate acyltransferase (GNPAT)
3. LysoPA(20:1(11Z)/0:0) + Linoleoyl-CoA => Coenzyme A + PA(20:1(11Z)/18:2(9Z,12Z)); enzyme: 1-Acyl-sn-glycerol-3-phosphate acyltransferase
4. PA(20:1(11Z)/18:2(9Z,12Z)) + Water => DG(20:1(11Z)/18:2(9Z,12Z)/0:0) + Phosphate; enzyme: Phosphatidate phosphatase
5. DG(20:1(11Z)/18:2(9Z,12Z)/0:0) + Stearidonoyl-CoA => TG(20:1(11Z)/18:2(9Z,12Z)/18:4(6Z,9Z,12Z,15Z)) + Coenzyme A; enzyme: Diacylglycerol O-acyltransferase

References
PMID 16305752, PMID 16276094, PMID 11860120, PMID 19393038, PMID 11827942, PMID 12077321